De Novo Triacylglycerol Biosynthesis TG(22:1(13Z)/15:0/20:5(5Z,8Z,11Z,14Z,17Z)) (SMP0023424, PW024299)

Organism: Homo sapiens
Category: Metabolic

Description:
A triglyceride (TG, triacylglycerol, TAG, or triacylglyceride) is an ester derived from glycerol and three fatty acids. Triglycerides are the main constituents of body fat in humans and other animals, as well as vegetable fat. They are also present in the blood to enable the bidirectional transference of adipose fat and blood glucose from the liver, and are a major component of human skin oils. (Wikipedia) De novo biosynthesis of triglycerides is also known as the phosphatidic acid pathway, and it is mainly associated with the liver and adipose tissue. All membrane-localized enzymes are coloured dark green in the image. First, dihydroxyacetone phosphate (or glycerone phosphate) from glycolysis is used by the cytosolic enzyme glycerol-3-phosphate dehydrogenase [NAD(+)] to synthesize sn-glycerol 3-phosphate. Second, the mitochondrial outer membrane enzyme glycerol-3-phosphate acyltransferase esterifies an acyl-group to the sn-1 position of sn-glycerol 3-phosphate to form 1-acyl-sn-glycerol 3-phosphate (lysophosphatidic acid or LPA). The next three steps are localized to the endoplasmic reticulum membrane. The enzyme 1-acyl-sn-glycerol-3-phosphate acyltransferase converts LPA into phosphatidic acid (1,2-diacyl-sn-glycerol 3-phosphate) by esterifying an acyl-group to the sn-2 position of the glycerol backbone. Next, magnesium-dependent phosphatidate phosphatase catalyzes the conversion of phosphatidic acid into diacylglycerol. Last, the enzyme diacylglycerol O-acyltransferase synthesizes triacylglycerol from diacylglycerol and a fatty acyl-CoA.

Proteins:
Glycerol-3-phosphate acyltransferase 1, mitochondrial (GPAM, Q9HCL2); Glycerol-3-phosphate dehydrogenase [NAD(+)], cytoplasmic (GPD1, P21695); 1-acyl-sn-glycerol-3-phosphate acyltransferase alpha (AGPAT1, Q99943); Diacylglycerol O-acyltransferase 1 (DGAT1, O75907); Phosphatidate phosphatase LPIN1 (LPIN1, Q14693)

Metabolites:
Coenzyme A; DG(22:1(13Z)/15:0/0:0); Dihydroxyacetone phosphate; Eicosapentaenoyl-CoA; Erucoyl-CoA; Glycerol 3-phosphate; Hydrogen Ion; LPA(22:1(13Z)/0:0); NAD; NADH; PA(22:1(13Z)/15:0); Pentadecanoyl-CoA; Phosphate; TG(22:1(13Z)/15:0/20:5(5Z,8Z,11Z,14Z,17Z)); Water

Steps:
1. NADH + Dihydroxyacetone phosphate + Hydrogen Ion => NAD + Glycerol 3-phosphate; catalysed by Glycerol-3-phosphate dehydrogenase [NAD(+)], cytoplasmic (GPD1)
2. Glycerol 3-phosphate + Erucoyl-CoA => Coenzyme A + LPA(22:1(13Z)/0:0); catalysed by Glycerol-3-phosphate acyltransferase 1, mitochondrial (GPAM)
3. LPA(22:1(13Z)/0:0) + Pentadecanoyl-CoA => Coenzyme A + PA(22:1(13Z)/15:0); catalysed by 1-acyl-sn-glycerol-3-phosphate acyltransferase alpha (AGPAT1)
4. Water + PA(22:1(13Z)/15:0) => DG(22:1(13Z)/15:0/0:0) + Phosphate; catalysed by Phosphatidate phosphatase LPIN1 (LPIN1)
5. Eicosapentaenoyl-CoA + DG(22:1(13Z)/15:0/0:0) => Coenzyme A + TG(22:1(13Z)/15:0/20:5(5Z,8Z,11Z,14Z,17Z)); catalysed by Diacylglycerol O-acyltransferase 1 (DGAT1)

Linked pathways:
Glycolysis via Dihydroxyacetone phosphate

References:
PMID 18238778, PMID 21873652, PMID 16214399, PMID 8944226, PMID 24549054, PMID 7772607, PMID 14702039, PMID 17974005